Methylglyoxal Metabolism in Nocardioides sp. T5
Subsystem of Nocardioides sp. T5 (Dengtongchu/Genome-metabolic-model), a genome-scale metabolic model of Nocardioides sp. T5. It holds 4 reactions and 12 genes.
The model file names no subsystems; reactions are grouped by the subsystem or pathway that their identifiers have in BiGG, VMH, KEGG or MetaCyc, so a group may be only a fragment of its pathway.

1. Methylglyoxal synthase (MGSA), EC 4.2.3.3
   Dihydroxyacetone phosphate → Methylglyoxal + Phosphate  (cytosol)
   Genes: XPB94634_1 (can also be spontaneous)

2. Aldose reductase (methylglyoxal) (ALR2), EC 1.1.1.-
   H+ + Methylglyoxal + Nicotinamide adenine dinucleotide phosphate - reduced → Acetol cytosol + Nicotinamide adenine dinucleotide phosphate  (cytosol)
   Genes: XPB92418_1 or XPB92685_1 or XPB93686_1 or XPB94114_1 or XPB94649_1 or XPB95302_1 or XPB95809_1 or XPB96240_1

3. Lactoylglutathione lyase (LGTHL), EC 4.4.1.5
   Reduced glutathione + Methylglyoxal → (R)-S-Lactoylglutathione  (cytosol)
   Genes: XPB93389_1

4. Hydroxyacylglutathione hydrolase (GLYOX), EC 3.1.2.6
   H2O + (R)-S-Lactoylglutathione → Reduced glutathione + H+ + D-Lactate  (cytosol)
   Genes: XPB92733_1 or XPB93322_1 or XPB93389_1

Genes: XPB92418_1, XPB92685_1, XPB93686_1, XPB94114_1, XPB94649_1, XPB95302_1, XPB95809_1, XPB96240_1, XPB92733_1, XPB93322_1, XPB93389_1, XPB94634_1